One subsystem of AGORA 1.03 Prevotella oralis ATCC 33269, a genome-scale metabolic model of Prevotella oralis ATCC 33269: 12 reactions and 13 genes.

1. Deoxyribokinase, EC 2.7.1.15
   ATP + 2-deoxy-D-ribose => 2-deoxy-D-ribose 5-phosphate(2-) + ADP + H+  (cytosol)
   Genes: g.3533.peg.384

2. 2-Deoxy-D-ribose-5-phosphate acetaldehyde-lyase
   2-deoxy-D-ribose 5-phosphate(2-) <=> acetaldehyde + Glyceraldehyde 3-phosphate  (cytosol)
   Genes: g.3533.peg.709

3. Transaldolase, EC 2.2.1.2
   Glyceraldehyde 3-phosphate + Sedoheptulose 7-phosphate <=> D-Erythrose 4-phosphate + D-Fructose 6-phosphate  (cytosol)

4. Sedoheptulose 1,7-bisphosphate D-glyceraldehyde-3-phosphate-lyase, EC 4.1.2, 4.1.2.13
   Sedoheptulose 1,7-bisphosphate <=> Dihydroxyacetone phosphate + D-Erythrose 4-phosphate  (cytosol)
   Genes: g.3533.peg.2091 or g.3533.peg.389

5. Transketolase, EC 2.2.1.1
   D-Erythrose 4-phosphate + D-xylulose 5-phosphate(2-) <=> D-Fructose 6-phosphate + Glyceraldehyde 3-phosphate  (cytosol)
   Genes: 873533.3.peg.2383

6. Transketolase, EC 2.2.1.1
   alpha-D-Ribose 5-phosphate + D-xylulose 5-phosphate(2-) <=> Glyceraldehyde 3-phosphate + Sedoheptulose 7-phosphate  (cytosol)
   Genes: 873533.3.peg.2383

7. ATPSedoheptulose 7-phosphate 1-phosphotransferase, EC 2.7.1, 2.7.1.11
   ATP + Sedoheptulose 7-phosphate => ADP + H+ + Sedoheptulose 1,7-bisphosphate  (cytosol)
   Genes: g.3533.peg.1521 or (g.3533.peg.611 or g.3533.peg.706)

8. Phosphopentomutase, EC 5.4.2, 5.4.2.2, 5.4.2.7
   alpha-D-Ribose 1-phosphate <=> alpha-D-Ribose 5-phosphate  (cytosol)
   Genes: g.3533.peg.2054

9. Phosphoribosylpyrophosphate Synthetase, EC 2.7.6.1
   ATP + alpha-D-Ribose 5-phosphate <=> AMP + H+ + 5-Phospho-alpha-D-ribose 1-diphosphate  (cytosol)
   Genes: g.3533.peg.1394

10. Ribose-5-Phosphate Isomerase, EC 5.3.1.6
   alpha-D-Ribose 5-phosphate <=> D-ribulose 5-phosphate(2-)  (cytosol)
   Genes: 873533.3.peg.2384

11. Ribulose 5-Phosphate 3-Epimerase, EC 5.1.3.1
   D-ribulose 5-phosphate(2-) <=> D-xylulose 5-phosphate(2-)  (cytosol)
   Genes: g.3533.peg.1548 or g.3533.peg.1361

12. Ribokinase, EC 2.7.1.15
   ATP + D-ribose => ADP + H+ + alpha-D-Ribose 5-phosphate  (cytosol)
   Genes: g.3533.peg.384

Subsystem: Pentose phosphate pathway